# Fatty acid metabolism - Neorhizobium galegae bv. orientalis HAMBI 540
KEGG pathway ngg01212
Organism: Neorhizobium galegae bv. orientalis HAMBI 540 (Prokaryotes > Bacteria > Alphaproteobacteria > Neorhizobium)
Projected from a reference pathway through KEGG orthologs, so not all of it need apply to this organism.
Class: Pathway map

Fatty acid biosynthesis, elongation (module M00083, complete in this genome)
(1) Acetyl-[acyl-carrier protein] + Malonyl-[acyl-carrier protein] => Acetoacetyl-[acp]. Acetyl-[acyl-carrier protein] + Malonyl-[acyl-carrier protein] <=> Acetoacetyl-[acp] + CO2 + Acyl-carrier protein (R04355, EC 2.3.1.179, 2.3.1.41). Catalysed by 3-oxoacyl-[acyl-carrier-protein] synthase I: RG540_CH42010; 3-oxoacyl-[acyl-carrier-protein] synthase II: RG540_CH10470, RG540_CH20210, RG540_CH20220, RG540_CH22790.
(2) Acetoacetyl-[acp] => (3R)-3-Hydroxybutanoyl-[acyl-carrier protein]. (3R)-3-Hydroxybutanoyl-[acyl-carrier protein] + NADP+ <=> Acetoacetyl-[acp] + NADPH + H+ (R04533, EC 1.1.1.100). Catalysed by 3-oxoacyl-[acyl-carrier protein] reductase: RG540_CH09160, RG540_CH10450, RG540_CH23170, RG540_CH31640, RG540_PA04380, RG540_PA07030, RG540_PA11320, RG540_PA12010, RG540_PA15890.
(3) (3R)-3-Hydroxybutanoyl-[acyl-carrier protein] => But-2-enoyl-[acyl-carrier protein]. (3R)-3-Hydroxybutanoyl-[acyl-carrier protein] <=> But-2-enoyl-[acyl-carrier protein] + H2O (R04428, EC 4.2.1.59). Catalysed by 3-hydroxyacyl-[acyl-carrier protein] dehydratase / trans-2-decenoyl-[acyl-carrier protein] isomerase: RG540_CH42020; 3-hydroxyacyl-[acyl-carrier-protein] dehydratase: fabZ (RG540_CH15870), RG540_CH20230.
(4) But-2-enoyl-[acyl-carrier protein] => Butyryl-[acp]. Butyryl-[acp] + NAD+ <=> But-2-enoyl-[acyl-carrier protein] + NADH + H+ (R04429, EC 1.3.1.9). Catalysed by enoyl-[acyl-carrier protein] reductase I: RG540_CH05510, RG540_CH42000. Alternatively: Butyryl-[acp] + NADP+ <=> But-2-enoyl-[acyl-carrier protein] + NADPH + H+ (R04430, EC 1.3.1.10). Catalysed by enoyl-[acyl-carrier protein] reductase I: RG540_CH05510, RG540_CH42000.
(5) Butyryl-[acp] + Malonyl-[acyl-carrier protein] => 3-Oxohexanoyl-[acp]. Butyryl-[acp] + Malonyl-[acyl-carrier protein] <=> 3-Oxohexanoyl-[acp] + CO2 + Acyl-carrier protein (R04952, EC 2.3.1.179, 2.3.1.41). Catalysed by 3-oxoacyl-[acyl-carrier-protein] synthase I: RG540_CH42010; 3-oxoacyl-[acyl-carrier-protein] synthase II: RG540_CH10470, RG540_CH20210, RG540_CH20220, RG540_CH22790.
(6) 3-Oxohexanoyl-[acp] => (3R)-3-Hydroxyhexanoyl-[acyl-carrier protein]. (3R)-3-Hydroxyhexanoyl-[acyl-carrier protein] + NADP+ <=> 3-Oxohexanoyl-[acp] + NADPH + H+ (R04953, EC 1.1.1.100). Catalysed by 3-oxoacyl-[acyl-carrier protein] reductase: RG540_CH09160, RG540_CH10450, RG540_CH23170, RG540_CH31640, RG540_PA04380, RG540_PA07030, RG540_PA11320, RG540_PA12010, RG540_PA15890.
(7) (3R)-3-Hydroxyhexanoyl-[acyl-carrier protein] => trans-Hex-2-enoyl-[acp]. (3R)-3-Hydroxyhexanoyl-[acyl-carrier protein] <=> trans-Hex-2-enoyl-[acp] + H2O (R04954, EC 4.2.1.59). Catalysed by 3-hydroxyacyl-[acyl-carrier protein] dehydratase / trans-2-decenoyl-[acyl-carrier protein] isomerase: RG540_CH42020; 3-hydroxyacyl-[acyl-carrier-protein] dehydratase: fabZ, RG540_CH20230.
(8) trans-Hex-2-enoyl-[acp] => Hexanoyl-[acp]. Hexanoyl-[acp] + NAD+ <=> trans-Hex-2-enoyl-[acp] + NADH + H+ (R04955, EC 1.3.1.9). Catalysed by enoyl-[acyl-carrier protein] reductase I: RG540_CH05510, RG540_CH42000. Alternatively: Hexanoyl-[acp] + NADP+ <=> trans-Hex-2-enoyl-[acp] + NADPH + H+ (R04956, EC 1.3.1.10). Catalysed by enoyl-[acyl-carrier protein] reductase I: RG540_CH05510, RG540_CH42000.
(9) Hexanoyl-[acp] + Malonyl-[acyl-carrier protein] => 3-Oxooctanoyl-[acp]. Hexanoyl-[acp] + Malonyl-[acyl-carrier protein] <=> 3-Oxooctanoyl-[acp] + CO2 + Acyl-carrier protein (R04957, EC 2.3.1.179, 2.3.1.41). Catalysed by 3-oxoacyl-[acyl-carrier-protein] synthase I: RG540_CH42010; 3-oxoacyl-[acyl-carrier-protein] synthase II: RG540_CH10470, RG540_CH20210, RG540_CH20220, RG540_CH22790.
(10) 3-Oxooctanoyl-[acp] => (3R)-3-Hydroxyoctanoyl-[acyl-carrier protein]. (3R)-3-Hydroxyoctanoyl-[acyl-carrier protein] + NADP+ <=> 3-Oxooctanoyl-[acp] + NADPH + H+ (R04536, EC 1.1.1.100). Catalysed by 3-oxoacyl-[acyl-carrier protein] reductase: RG540_CH09160, RG540_CH10450, RG540_CH23170, RG540_CH31640, RG540_PA04380, RG540_PA07030, RG540_PA11320, RG540_PA12010, RG540_PA15890.
(11) (3R)-3-Hydroxyoctanoyl-[acyl-carrier protein] => trans-Oct-2-enoyl-[acp]. (3R)-3-Hydroxyoctanoyl-[acyl-carrier protein] <=> trans-Oct-2-enoyl-[acp] + H2O (R04537, EC 4.2.1.59). Catalysed by 3-hydroxyacyl-[acyl-carrier protein] dehydratase / trans-2-decenoyl-[acyl-carrier protein] isomerase: RG540_CH42020; 3-hydroxyacyl-[acyl-carrier-protein] dehydratase: fabZ, RG540_CH20230.
(12) trans-Oct-2-enoyl-[acp] => Octanoyl-[acp]. Octanoyl-[acp] + NAD+ <=> trans-Oct-2-enoyl-[acp] + NADH + H+ (R04958, EC 1.3.1.9). Catalysed by enoyl-[acyl-carrier protein] reductase I: RG540_CH05510, RG540_CH42000. Alternatively: Octanoyl-[acp] + NADP+ <=> trans-Oct-2-enoyl-[acp] + NADPH + H+ (R04959, EC 1.3.1.10). Catalysed by enoyl-[acyl-carrier protein] reductase I: RG540_CH05510, RG540_CH42000.
(13) Octanoyl-[acp] + Malonyl-[acyl-carrier protein] => 3-Oxodecanoyl-[acp]. Octanoyl-[acp] + Malonyl-[acyl-carrier protein] <=> 3-Oxodecanoyl-[acp] + CO2 + Acyl-carrier protein (R04960, EC 2.3.1.179, 2.3.1.41). Catalysed by 3-oxoacyl-[acyl-carrier-protein] synthase I: RG540_CH42010; 3-oxoacyl-[acyl-carrier-protein] synthase II: RG540_CH10470, RG540_CH20210, RG540_CH20220, RG540_CH22790.
(14) 3-Oxodecanoyl-[acp] => (3R)-3-Hydroxydecanoyl-[acyl-carrier protein]. (3R)-3-Hydroxydecanoyl-[acyl-carrier protein] + NADP+ <=> 3-Oxodecanoyl-[acp] + NADPH (R04534, EC 1.1.1.100). Catalysed by 3-oxoacyl-[acyl-carrier protein] reductase: RG540_CH09160, RG540_CH10450, RG540_CH23170, RG540_CH31640, RG540_PA04380, RG540_PA07030, RG540_PA11320, RG540_PA12010, RG540_PA15890.
(15) (3R)-3-Hydroxydecanoyl-[acyl-carrier protein] => trans-Dec-2-enoyl-[acp]. (3R)-3-Hydroxydecanoyl-[acyl-carrier protein] <=> trans-Dec-2-enoyl-[acp] + H2O (R04535, EC 4.2.1.59). Catalysed by 3-hydroxyacyl-[acyl-carrier protein] dehydratase / trans-2-decenoyl-[acyl-carrier protein] isomerase: RG540_CH42020; 3-hydroxyacyl-[acyl-carrier-protein] dehydratase: fabZ, RG540_CH20230.
(16) trans-Dec-2-enoyl-[acp] => Decanoyl-[acp]. Decanoyl-[acp] + NAD+ <=> trans-Dec-2-enoyl-[acp] + NADH + H+ (R04961, EC 1.3.1.9). Catalysed by enoyl-[acyl-carrier protein] reductase I: RG540_CH05510, RG540_CH42000. Alternatively: Decanoyl-[acp] + NADP+ <=> trans-Dec-2-enoyl-[acp] + NADPH + H+ (R04962, EC 1.3.1.10). Catalysed by enoyl-[acyl-carrier protein] reductase I: RG540_CH05510, RG540_CH42000.
(17) Decanoyl-[acp] + Malonyl-[acyl-carrier protein] => 3-Oxododecanoyl-[acp]. Decanoyl-[acp] + Malonyl-[acyl-carrier protein] <=> 3-Oxododecanoyl-[acp] + CO2 + Acyl-carrier protein (R04963, EC 2.3.1.179, 2.3.1.41). Catalysed by 3-oxoacyl-[acyl-carrier-protein] synthase I: RG540_CH42010; 3-oxoacyl-[acyl-carrier-protein] synthase II: RG540_CH10470, RG540_CH20210, RG540_CH20220, RG540_CH22790.
(18) 3-Oxododecanoyl-[acp] => (3R)-3-Hydroxydodecanoyl-[acyl-carrier protein]. (3R)-3-Hydroxydodecanoyl-[acyl-carrier protein] + NADP+ <=> 3-Oxododecanoyl-[acp] + NADPH + H+ (R04964, EC 1.1.1.100). Catalysed by 3-oxoacyl-[acyl-carrier protein] reductase: RG540_CH09160, RG540_CH10450, RG540_CH23170, RG540_CH31640, RG540_PA04380, RG540_PA07030, RG540_PA11320, RG540_PA12010, RG540_PA15890.
(19) (3R)-3-Hydroxydodecanoyl-[acyl-carrier protein] => trans-Dodec-2-enoyl-[acp]. (3R)-3-Hydroxydodecanoyl-[acyl-carrier protein] <=> trans-Dodec-2-enoyl-[acp] + H2O (R04965, EC 4.2.1.59). Catalysed by 3-hydroxyacyl-[acyl-carrier protein] dehydratase / trans-2-decenoyl-[acyl-carrier protein] isomerase: RG540_CH42020; 3-hydroxyacyl-[acyl-carrier-protein] dehydratase: fabZ, RG540_CH20230.
(20) trans-Dodec-2-enoyl-[acp] => Dodecanoyl-[acyl-carrier protein]. Dodecanoyl-[acyl-carrier protein] + NAD+ <=> trans-Dodec-2-enoyl-[acp] + NADH + H+ (R04724, EC 1.3.1.9). Catalysed by enoyl-[acyl-carrier protein] reductase I: RG540_CH05510, RG540_CH42000. Alternatively: Dodecanoyl-[acyl-carrier protein] + NADP+ <=> trans-Dodec-2-enoyl-[acp] + NADPH + H+ (R04725, EC 1.3.1.10). Catalysed by enoyl-[acyl-carrier protein] reductase I: RG540_CH05510, RG540_CH42000.
(21) Dodecanoyl-[acyl-carrier protein] + Malonyl-[acyl-carrier protein] => 3-Oxotetradecanoyl-[acp]. Dodecanoyl-[acyl-carrier protein] + Malonyl-[acyl-carrier protein] <=> 3-Oxotetradecanoyl-[acp] + CO2 + Acyl-carrier protein (R04726, EC 2.3.1.179, 2.3.1.41). Catalysed by 3-oxoacyl-[acyl-carrier-protein] synthase I: RG540_CH42010; 3-oxoacyl-[acyl-carrier-protein] synthase II: RG540_CH10470, RG540_CH20210, RG540_CH20220, RG540_CH22790.
(22) 3-Oxotetradecanoyl-[acp] => (3R)-3-Hydroxytetradecanoyl-[acyl-carrier protein]. (3R)-3-Hydroxytetradecanoyl-[acyl-carrier protein] + NADP+ <=> 3-Oxotetradecanoyl-[acp] + NADPH + H+ (R04566, EC 1.1.1.100). Catalysed by 3-oxoacyl-[acyl-carrier protein] reductase: RG540_CH09160, RG540_CH10450, RG540_CH23170, RG540_CH31640, RG540_PA04380, RG540_PA07030, RG540_PA11320, RG540_PA12010, RG540_PA15890.
(23) (3R)-3-Hydroxytetradecanoyl-[acyl-carrier protein] => trans-Tetradec-2-enoyl-[acp]. (3R)-3-Hydroxytetradecanoyl-[acyl-carrier protein] <=> trans-Tetradec-2-enoyl-[acp] + H2O (R04568, EC 4.2.1.59). Catalysed by 3-hydroxyacyl-[acyl-carrier protein] dehydratase / trans-2-decenoyl-[acyl-carrier protein] isomerase: RG540_CH42020; 3-hydroxyacyl-[acyl-carrier-protein] dehydratase: fabZ, RG540_CH20230.
(24) trans-Tetradec-2-enoyl-[acp] => Tetradecanoyl-[acp]. Tetradecanoyl-[acp] + NAD+ <=> trans-Tetradec-2-enoyl-[acp] + NADH + H+ (R04966, EC 1.3.1.9). Catalysed by enoyl-[acyl-carrier protein] reductase I: RG540_CH05510, RG540_CH42000. Alternatively: Tetradecanoyl-[acp] + NADP+ <=> trans-Tetradec-2-enoyl-[acp] + NADPH + H+ (R04967, EC 1.3.1.10). Catalysed by enoyl-[acyl-carrier protein] reductase I: RG540_CH05510, RG540_CH42000.
(25) Tetradecanoyl-[acp] + Malonyl-[acyl-carrier protein] => 3-Oxohexadecanoyl-[acp]. Tetradecanoyl-[acp] + Malonyl-[acyl-carrier protein] <=> 3-Oxohexadecanoyl-[acp] + CO2 + Acyl-carrier protein (R04968, EC 2.3.1.179, 2.3.1.41). Catalysed by 3-oxoacyl-[acyl-carrier-protein] synthase I: RG540_CH42010; 3-oxoacyl-[acyl-carrier-protein] synthase II: RG540_CH10470, RG540_CH20210, RG540_CH20220, RG540_CH22790.
(26) 3-Oxohexadecanoyl-[acp] => (3R)-3-Hydroxypalmitoyl-[acyl-carrier protein]. (3R)-3-Hydroxypalmitoyl-[acyl-carrier protein] + NADP+ <=> 3-Oxohexadecanoyl-[acp] + NADPH + H+ (R04543, EC 1.1.1.100). Catalysed by 3-oxoacyl-[acyl-carrier protein] reductase: RG540_CH09160, RG540_CH10450, RG540_CH23170, RG540_CH31640, RG540_PA04380, RG540_PA07030, RG540_PA11320, RG540_PA12010, RG540_PA15890.
(27) (3R)-3-Hydroxypalmitoyl-[acyl-carrier protein] => trans-Hexadec-2-enoyl-[acp]. (3R)-3-Hydroxypalmitoyl-[acyl-carrier protein] <=> trans-Hexadec-2-enoyl-[acp] + H2O (R04544, EC 4.2.1.59). Catalysed by 3-hydroxyacyl-[acyl-carrier protein] dehydratase / trans-2-decenoyl-[acyl-carrier protein] isomerase: RG540_CH42020; 3-hydroxyacyl-[acyl-carrier-protein] dehydratase: fabZ, RG540_CH20230.
(28) trans-Hexadec-2-enoyl-[acp] => Hexadecanoyl-[acp]. Hexadecanoyl-[acp] + NAD+ <=> trans-Hexadec-2-enoyl-[acp] + NADH + H+ (R04969, EC 1.3.1.9). Catalysed by enoyl-[acyl-carrier protein] reductase I: RG540_CH05510, RG540_CH42000. Alternatively: Hexadecanoyl-[acp] + NADP+ <=> trans-Hexadec-2-enoyl-[acp] + NADPH + H+ (R04970, EC 1.3.1.10). Catalysed by enoyl-[acyl-carrier protein] reductase I: RG540_CH05510, RG540_CH42000.

Fatty acid biosynthesis, initiation (module M00082, complete in this genome)
(1) Acetyl-CoA => Malonyl-CoA. ATP + Acetyl-CoA + HCO3- <=> ADP + Orthophosphate + Malonyl-CoA (R00742, EC 6.4.1.2). Catalysed by acetyl-CoA carboxylase, biotin carboxylase subunit: RG540_CH12690, RG540_PA02390; acetyl-CoA carboxylase carboxyl transferase subunit alpha: RG540_CH36240; acetyl-CoA carboxylase carboxyl transferase subunit beta: RG540_CH40620; acetyl-CoA carboxylase biotin carboxyl carrier protein: RG540_CH12700, RG540_PA02380.
(2) Malonyl-CoA => Malonyl-[acyl-carrier protein]. Malonyl-CoA + Acyl-carrier protein <=> CoA + Malonyl-[acyl-carrier protein] (R01626, EC 2.3.1.39). Catalysed by [acyl-carrier-protein] S-malonyltransferase: RG540_CH10440.
(3) From the substrate of step 1: Acetyl-CoA => Acetyl-[acyl-carrier protein]. Reaction R01624. No gene is listed for this step.
(4) Acetyl-[acyl-carrier protein] + Malonyl-[acyl-carrier protein] => Acetoacetyl-[acp]. Reaction R04355 (RG540_CH42010, RG540_CH10470, RG540_CH20210, RG540_CH20220, RG540_CH22790), as in step 1 of module M00083.
- Alternative to steps 3-4: Acetyl-CoA + Malonyl-[acyl-carrier protein] => Acetoacetyl-[acp]. Acetyl-CoA + Malonyl-[acyl-carrier protein] <=> Acetoacetyl-[acp] + CoA + CO2 (R10707, EC 2.3.1.180). Catalysed by 3-oxoacyl-[acyl-carrier-protein] synthase III: RG540_CH11400.

beta-Oxidation (module M00087, partly present)
(1) Palmitoyl-CoA => trans-Hexadec-2-enoyl-CoA. Palmitoyl-CoA + FAD <=> trans-Hexadec-2-enoyl-CoA + FADH2 (R01279, EC 1.3.8.7). Catalysed by acyl-CoA dehydrogenase: RG540_CH38940, RG540_CH39340.
(2) trans-Hexadec-2-enoyl-CoA <=> (S)-3-Hydroxyhexadecanoyl-CoA. (S)-3-Hydroxyhexadecanoyl-CoA <=> trans-Hexadec-2-enoyl-CoA + H2O (R04738, EC 4.2.1.17). Catalysed by enoyl-CoA hydratase: RG540_CH45370; 3-hydroxyacyl-CoA dehydrogenase / enoyl-CoA hydratase / 3-hydroxybutyryl-CoA epimerase: RG540_PA04880.
(3) (S)-3-Hydroxyhexadecanoyl-CoA <=> 3-Oxopalmitoyl-CoA. (S)-3-Hydroxyhexadecanoyl-CoA + NAD+ <=> 3-Oxopalmitoyl-CoA + NADH + H+ (R04737, EC 1.1.1.35). Catalysed by 3-hydroxyacyl-CoA dehydrogenase / enoyl-CoA hydratase / 3-hydroxybutyryl-CoA epimerase: RG540_PA04880; 3-hydroxyacyl-CoA dehydrogenase: RG540_CH38970.
(4) 3-Oxopalmitoyl-CoA <=> Tetradecanoyl-CoA + Acetyl-CoA. Reaction R03991. No gene is listed for this step.
(5) Tetradecanoyl-CoA => trans-Tetradec-2-enoyl-CoA. Tetradecanoyl-CoA + FAD <=> trans-Tetradec-2-enoyl-CoA + FADH2 (R03990, EC 1.3.8.7). Catalysed by acyl-CoA dehydrogenase: RG540_CH38940, RG540_CH39340.
(6) trans-Tetradec-2-enoyl-CoA <=> (S)-3-Hydroxytetradecanoyl-CoA. (S)-3-Hydroxytetradecanoyl-CoA <=> trans-Tetradec-2-enoyl-CoA + H2O (R04740, EC 4.2.1.17). Catalysed by enoyl-CoA hydratase: RG540_CH45370; 3-hydroxyacyl-CoA dehydrogenase / enoyl-CoA hydratase / 3-hydroxybutyryl-CoA epimerase: RG540_PA04880.
(7) (S)-3-Hydroxytetradecanoyl-CoA <=> 3-Oxotetradecanoyl-CoA. (S)-3-Hydroxytetradecanoyl-CoA + NAD+ <=> 3-Oxotetradecanoyl-CoA + NADH (R04739, EC 1.1.1.35). Catalysed by 3-hydroxyacyl-CoA dehydrogenase / enoyl-CoA hydratase / 3-hydroxybutyryl-CoA epimerase: RG540_PA04880; 3-hydroxyacyl-CoA dehydrogenase: RG540_CH38970.
(8) 3-Oxotetradecanoyl-CoA <=> Lauroyl-CoA + Acetyl-CoA. Reaction R03858. No gene is listed for this step.
(9) Lauroyl-CoA => 2-trans-Dodecenoyl-CoA. Lauroyl-CoA + FAD <=> 2-trans-Dodecenoyl-CoA + FADH2 (R03857, EC 1.3.8.7). Catalysed by acyl-CoA dehydrogenase: RG540_CH38940, RG540_CH39340.
(10) 2-trans-Dodecenoyl-CoA <=> (S)-3-Hydroxydodecanoyl-CoA. (S)-3-Hydroxydodecanoyl-CoA <=> 2-trans-Dodecenoyl-CoA + H2O (R04170, EC 4.2.1.17). Catalysed by enoyl-CoA hydratase: RG540_CH45370; 3-hydroxyacyl-CoA dehydrogenase / enoyl-CoA hydratase / 3-hydroxybutyryl-CoA epimerase: RG540_PA04880.
(11) (S)-3-Hydroxydodecanoyl-CoA <=> 3-Oxododecanoyl-CoA. (S)-3-Hydroxydodecanoyl-CoA + NAD+ <=> 3-Oxododecanoyl-CoA + NADH + H+ (R04741, EC 1.1.1.35). Catalysed by 3-hydroxyacyl-CoA dehydrogenase / enoyl-CoA hydratase / 3-hydroxybutyryl-CoA epimerase: RG540_PA04880; 3-hydroxyacyl-CoA dehydrogenase: RG540_CH38970.
(12) 3-Oxododecanoyl-CoA <=> Decanoyl-CoA + Acetyl-CoA. Reaction R04742. No gene is listed for this step.
(13) Decanoyl-CoA => trans-Dec-2-enoyl-CoA. Decanoyl-CoA + FAD <=> trans-Dec-2-enoyl-CoA + FADH2 (R04754, EC 1.3.8.7). Catalysed by acyl-CoA dehydrogenase: RG540_CH38940, RG540_CH39340.
(14) trans-Dec-2-enoyl-CoA <=> (S)-Hydroxydecanoyl-CoA. (S)-Hydroxydecanoyl-CoA <=> trans-Dec-2-enoyl-CoA + H2O (R04744, EC 4.2.1.17). Catalysed by enoyl-CoA hydratase: RG540_CH45370; 3-hydroxyacyl-CoA dehydrogenase / enoyl-CoA hydratase / 3-hydroxybutyryl-CoA epimerase: RG540_PA04880.
(15) (S)-Hydroxydecanoyl-CoA <=> 3-Oxodecanoyl-CoA. (S)-Hydroxydecanoyl-CoA + NAD+ <=> 3-Oxodecanoyl-CoA + NADH + H+ (R04743, EC 1.1.1.35). Catalysed by 3-hydroxyacyl-CoA dehydrogenase: RG540_CH38970.
(16) 3-Oxodecanoyl-CoA <=> Octanoyl-CoA + Acetyl-CoA. Reaction R03778. No gene is listed for this step.
(17) Octanoyl-CoA => trans-Oct-2-enoyl-CoA. Octanoyl-CoA + FAD <=> trans-Oct-2-enoyl-CoA + FADH2 (R03777, EC 1.3.8.7). Catalysed by acyl-CoA dehydrogenase: RG540_CH38940, RG540_CH39340.
(18) trans-Oct-2-enoyl-CoA <=> (S)-3-Hydroxyoctanoyl-CoA. (S)-3-Hydroxyoctanoyl-CoA <=> trans-Oct-2-enoyl-CoA + H2O (R04746, EC 4.2.1.17). Catalysed by enoyl-CoA hydratase: RG540_CH45370; 3-hydroxyacyl-CoA dehydrogenase / enoyl-CoA hydratase / 3-hydroxybutyryl-CoA epimerase: RG540_PA04880.
(19) (S)-3-Hydroxyoctanoyl-CoA <=> 3-Oxooctanoyl-CoA. (S)-3-Hydroxyoctanoyl-CoA + NAD+ <=> 3-Oxooctanoyl-CoA + NADH + H+ (R04745, EC 1.1.1.35). Catalysed by 3-hydroxyacyl-CoA dehydrogenase / enoyl-CoA hydratase / 3-hydroxybutyryl-CoA epimerase: RG540_PA04880; 3-hydroxyacyl-CoA dehydrogenase: RG540_CH38970.
(20) 3-Oxooctanoyl-CoA <=> Hexanoyl-CoA + Acetyl-CoA. Reaction R04747. No gene is listed for this step.
(21) Hexanoyl-CoA => trans-Hex-2-enoyl-CoA. Hexanoyl-CoA + FAD <=> trans-Hex-2-enoyl-CoA + FADH2 (R04751, EC 1.3.8.7). Catalysed by acyl-CoA dehydrogenase: RG540_CH38940, RG540_CH39340.
(22) trans-Hex-2-enoyl-CoA <=> (S)-Hydroxyhexanoyl-CoA. (S)-Hydroxyhexanoyl-CoA <=> trans-Hex-2-enoyl-CoA + H2O (R04749, EC 4.2.1.17). Catalysed by enoyl-CoA hydratase: RG540_CH45370; 3-hydroxyacyl-CoA dehydrogenase / enoyl-CoA hydratase / 3-hydroxybutyryl-CoA epimerase: RG540_PA04880.
(23) (S)-Hydroxyhexanoyl-CoA <=> 3-Oxohexanoyl-CoA. (S)-Hydroxyhexanoyl-CoA + NAD+ <=> 3-Oxohexanoyl-CoA + NADH + H+ (R04748, EC 1.1.1.35). Catalysed by 3-hydroxyacyl-CoA dehydrogenase / enoyl-CoA hydratase / 3-hydroxybutyryl-CoA epimerase: RG540_PA04880; 3-hydroxyacyl-CoA dehydrogenase: RG540_CH38970.
(24) 3-Oxohexanoyl-CoA <=> Butanoyl-CoA + Acetyl-CoA. Acetyl-CoA + Butanoyl-CoA <=> CoA + 3-Oxohexanoyl-CoA (R01177, EC 2.3.1.9). Catalysed by acetyl-CoA C-acetyltransferase: RG540_CH22780, RG540_CH37980, RG540_CH38330, RG540_PA04860.
(25) Butanoyl-CoA <=> Crotonoyl-CoA. Butanoyl-CoA + FAD <=> FADH2 + Crotonoyl-CoA (R01175, EC 1.3.8.7). Catalysed by acyl-CoA dehydrogenase: RG540_CH38940, RG540_CH39340.
(26) Crotonoyl-CoA <=> (S)-3-Hydroxybutanoyl-CoA. (S)-3-Hydroxybutanoyl-CoA <=> Crotonoyl-CoA + H2O (R03026, EC 4.2.1.17). Catalysed by enoyl-CoA hydratase: RG540_CH45370; 3-hydroxyacyl-CoA dehydrogenase / enoyl-CoA hydratase / 3-hydroxybutyryl-CoA epimerase: RG540_PA04880.
(27) (S)-3-Hydroxybutanoyl-CoA <=> Acetoacetyl-CoA. (S)-3-Hydroxybutanoyl-CoA + NAD+ <=> Acetoacetyl-CoA + NADH + H+ (R01975, EC 1.1.1.35). Catalysed by 3-hydroxyacyl-CoA dehydrogenase / enoyl-CoA hydratase / 3-hydroxybutyryl-CoA epimerase: RG540_PA04880; 3-hydroxyacyl-CoA dehydrogenase: RG540_CH38970.
(28) Acetoacetyl-CoA <=> Acetyl-CoA. 2 Acetyl-CoA <=> CoA + Acetoacetyl-CoA (R00238, EC 2.3.1.9). Catalysed by acetyl-CoA C-acetyltransferase: RG540_CH22780, RG540_CH37980, RG540_CH38330, RG540_PA04860.

Further reactions
- Hexadecanoic acid => Palmitoyl-CoA. ATP + Hexadecanoic acid + CoA <=> AMP + Palmitoyl-CoA + Diphosphate (R01280, EC 6.2.1.3). Catalysed by long-chain-fatty-acid---CoA ligase: RG540_CH00870, RG540_CH00910, RG540_PA08000.
- Hexadecanoyl-[acp] => 3-Oxostearoyl-[acp]. Hexadecanoyl-[acp] + Malonyl-[acyl-carrier protein] <=> 3-Oxostearoyl-[acp] + Acyl-carrier protein + CO2 (R07762, EC 2.3.1.179, 2.3.1.41). Catalysed by 3-oxoacyl-[acyl-carrier-protein] synthase I: RG540_CH42010; 3-oxoacyl-[acyl-carrier-protein] synthase II: RG540_CH10470, RG540_CH20210, RG540_CH20220, RG540_CH22790.
- 3-Oxostearoyl-[acp] => (3R)-3-Hydroxyoctadecanoyl-[acyl-carrier protein]. 3-Oxostearoyl-[acp] + NADPH + H+ <=> (3R)-3-Hydroxyoctadecanoyl-[acyl-carrier protein] + NADP+ (R07763, EC 1.1.1.100). Catalysed by 3-oxoacyl-[acyl-carrier protein] reductase: RG540_CH09160, RG540_CH10450, RG540_CH23170, RG540_CH31640, RG540_PA04380, RG540_PA07030, RG540_PA11320, RG540_PA12010, RG540_PA15890.
- (3R)-3-Hydroxyoctadecanoyl-[acyl-carrier protein] => (2E)-Octadecenoyl-[acp]. (3R)-3-Hydroxyoctadecanoyl-[acyl-carrier protein] <=> (2E)-Octadecenoyl-[acp] + H2O (R07764, EC 2.3.1.-, 4.2.1.-). Catalysed by 3-hydroxyacyl-[acyl-carrier-protein] dehydratase: fabZ, RG540_CH20230.
- (2E)-Octadecenoyl-[acp] => Octadecanoyl-[acyl-carrier protein]. (2E)-Octadecenoyl-[acp] + NADH + H+ <=> Octadecanoyl-[acyl-carrier protein] + NAD+ (R07765, EC 1.3.1.9). Catalysed by enoyl-[acyl-carrier protein] reductase I: RG540_CH05510, RG540_CH42000.

Modules complete in this genome
- beta-Oxidation, acyl-CoA synthesis (M00086)
- Fatty acid biosynthesis, initiation (M00082)
- Fatty acid biosynthesis, elongation (M00083)
